ecMouseGEM (ecModels, model): Eicosanoid metabolism (part 2 of 2)
Organism: an organism that the file does not name
301 reactions and 40 genes.

- 5-oxo-12(R)-hydroxy-eicosa-(8E,10E,14Z)-trienoyl-CoA + AMP + PPi → pmet_MA-R03803_REV in the endoplasmic reticulum. Long-Chain-Fatty-Acid- Coenzyme A Ligase (reversible) (arm), encoded by Acsl1 or Acsl3 or Acsl4 or Acsl5 or Acsl6 or Slc27a2.
- 4.6296e-05 prot_P41216 [cytosol] + pmet_MA-R03803_REV [endoplasmic reticulum] → 6,7-dihydro-5-oxo-12-epi-LTB4 [endoplasmic reticulum] + ATP [endoplasmic reticulum] + CoA [endoplasmic reticulum]. Long-Chain-Fatty-Acid- Coenzyme A Ligase (reversible) (No1), encoded by Acsl1.
- 4.6296e-05 prot_Q9CZW4 [cytosol] + pmet_MA-R03803_REV [endoplasmic reticulum] → 6,7-dihydro-5-oxo-12-epi-LTB4 [endoplasmic reticulum] + ATP [endoplasmic reticulum] + CoA [endoplasmic reticulum]. Long-Chain-Fatty-Acid- Coenzyme A Ligase (reversible) (No2), encoded by Acsl3.
- 4.6296e-05 prot_Q9QUJ7 [cytosol] + pmet_MA-R03803_REV [endoplasmic reticulum] → 6,7-dihydro-5-oxo-12-epi-LTB4 [endoplasmic reticulum] + ATP [endoplasmic reticulum] + CoA [endoplasmic reticulum]. Long-Chain-Fatty-Acid- Coenzyme A Ligase (reversible) (No3), encoded by Acsl4.
- 4.6296e-05 prot_Q8JZR0 [cytosol] + pmet_MA-R03803_REV [endoplasmic reticulum] → 6,7-dihydro-5-oxo-12-epi-LTB4 [endoplasmic reticulum] + ATP [endoplasmic reticulum] + CoA [endoplasmic reticulum]. Long-Chain-Fatty-Acid- Coenzyme A Ligase (reversible) (No4), encoded by Acsl5.
- 4.6296e-05 prot_Q91WC3 [cytosol] + pmet_MA-R03803_REV [endoplasmic reticulum] → 6,7-dihydro-5-oxo-12-epi-LTB4 [endoplasmic reticulum] + ATP [endoplasmic reticulum] + CoA [endoplasmic reticulum]. Long-Chain-Fatty-Acid- Coenzyme A Ligase (reversible) (No5), encoded by Acsl6.
- 4.6296e-05 prot_O35488 [cytosol] + pmet_MA-R03803_REV [endoplasmic reticulum] → 6,7-dihydro-5-oxo-12-epi-LTB4 [endoplasmic reticulum] + ATP [endoplasmic reticulum] + CoA [endoplasmic reticulum]. Long-Chain-Fatty-Acid- Coenzyme A Ligase (reversible) (No6), encoded by Slc27a2.
- 4.6296e-05 prot_Q9CZW4 [cytosol] + pmet_MA-R03803 [endoplasmic reticulum] → 5-oxo-12(R)-hydroxy-eicosa-(8E,10E,14Z)-trienoyl-CoA [endoplasmic reticulum] + AMP [endoplasmic reticulum] + PPi [endoplasmic reticulum]. Long-Chain-Fatty-Acid- Coenzyme A Ligase (No2), encoded by Acsl3.
- 4.6296e-05 prot_Q9QUJ7 [cytosol] + pmet_MA-R03803 [endoplasmic reticulum] → 5-oxo-12(R)-hydroxy-eicosa-(8E,10E,14Z)-trienoyl-CoA [endoplasmic reticulum] + AMP [endoplasmic reticulum] + PPi [endoplasmic reticulum]. Long-Chain-Fatty-Acid- Coenzyme A Ligase (No3), encoded by Acsl4.
- 4.6296e-05 prot_Q8JZR0 [cytosol] + pmet_MA-R03803 [endoplasmic reticulum] → 5-oxo-12(R)-hydroxy-eicosa-(8E,10E,14Z)-trienoyl-CoA [endoplasmic reticulum] + AMP [endoplasmic reticulum] + PPi [endoplasmic reticulum]. Long-Chain-Fatty-Acid- Coenzyme A Ligase (No4), encoded by Acsl5.
- 4.6296e-05 prot_Q91WC3 [cytosol] + pmet_MA-R03803 [endoplasmic reticulum] → 5-oxo-12(R)-hydroxy-eicosa-(8E,10E,14Z)-trienoyl-CoA [endoplasmic reticulum] + AMP [endoplasmic reticulum] + PPi [endoplasmic reticulum]. Long-Chain-Fatty-Acid- Coenzyme A Ligase (No5), encoded by Acsl6.
- 4.6296e-05 prot_O35488 [cytosol] + pmet_MA-R03803 [endoplasmic reticulum] → 5-oxo-12(R)-hydroxy-eicosa-(8E,10E,14Z)-trienoyl-CoA [endoplasmic reticulum] + AMP [endoplasmic reticulum] + PPi [endoplasmic reticulum]. Long-Chain-Fatty-Acid- Coenzyme A Ligase (No6), encoded by Slc27a2.
- 6,7-dihydro-5-oxo-12-epi-LTB4 + ATP + CoA → pmet_MA-R03805 in the peroxisome. Long-Chain-Fatty-Acid- Coenzyme A Ligase (arm), encoded by Acsl1 or Acsl3 or Acsl4 or Acsl5 or Acsl6 or Slc27a2.
- 4.6296e-05 prot_P41216 [cytosol] + pmet_MA-R03805 [peroxisome] → 5-oxo-12(R)-hydroxy-eicosa-(8E,10E,14Z)-trienoyl-CoA [peroxisome] + AMP [peroxisome] + PPi [peroxisome]. Long-Chain-Fatty-Acid- Coenzyme A Ligase (No1), encoded by Acsl1.
- 5-oxo-12(R)-hydroxy-eicosa-(8E,10E,14Z)-trienoyl-CoA + AMP + PPi → pmet_MA-R03805_REV in the peroxisome. Long-Chain-Fatty-Acid- Coenzyme A Ligase (reversible) (arm), encoded by Acsl1 or Acsl3 or Acsl4 or Acsl5 or Acsl6 or Slc27a2.
- 4.6296e-05 prot_P41216 [cytosol] + pmet_MA-R03805_REV [peroxisome] → 6,7-dihydro-5-oxo-12-epi-LTB4 [peroxisome] + ATP [peroxisome] + CoA [peroxisome]. Long-Chain-Fatty-Acid- Coenzyme A Ligase (reversible) (No1), encoded by Acsl1.
- 4.6296e-05 prot_Q9CZW4 [cytosol] + pmet_MA-R03805_REV [peroxisome] → 6,7-dihydro-5-oxo-12-epi-LTB4 [peroxisome] + ATP [peroxisome] + CoA [peroxisome]. Long-Chain-Fatty-Acid- Coenzyme A Ligase (reversible) (No2), encoded by Acsl3.
- 4.6296e-05 prot_Q9QUJ7 [cytosol] + pmet_MA-R03805_REV [peroxisome] → 6,7-dihydro-5-oxo-12-epi-LTB4 [peroxisome] + ATP [peroxisome] + CoA [peroxisome]. Long-Chain-Fatty-Acid- Coenzyme A Ligase (reversible) (No3), encoded by Acsl4.
- 4.6296e-05 prot_Q8JZR0 [cytosol] + pmet_MA-R03805_REV [peroxisome] → 6,7-dihydro-5-oxo-12-epi-LTB4 [peroxisome] + ATP [peroxisome] + CoA [peroxisome]. Long-Chain-Fatty-Acid- Coenzyme A Ligase (reversible) (No4), encoded by Acsl5.
- 4.6296e-05 prot_Q91WC3 [cytosol] + pmet_MA-R03805_REV [peroxisome] → 6,7-dihydro-5-oxo-12-epi-LTB4 [peroxisome] + ATP [peroxisome] + CoA [peroxisome]. Long-Chain-Fatty-Acid- Coenzyme A Ligase (reversible) (No5), encoded by Acsl6.
- 4.6296e-05 prot_O35488 [cytosol] + pmet_MA-R03805_REV [peroxisome] → 6,7-dihydro-5-oxo-12-epi-LTB4 [peroxisome] + ATP [peroxisome] + CoA [peroxisome]. Long-Chain-Fatty-Acid- Coenzyme A Ligase (reversible) (No6), encoded by Slc27a2.
- 4.6296e-05 prot_Q9CZW4 [cytosol] + pmet_MA-R03805 [peroxisome] → 5-oxo-12(R)-hydroxy-eicosa-(8E,10E,14Z)-trienoyl-CoA [peroxisome] + AMP [peroxisome] + PPi [peroxisome]. Long-Chain-Fatty-Acid- Coenzyme A Ligase (No2), encoded by Acsl3.
- 4.6296e-05 prot_Q9QUJ7 [cytosol] + pmet_MA-R03805 [peroxisome] → 5-oxo-12(R)-hydroxy-eicosa-(8E,10E,14Z)-trienoyl-CoA [peroxisome] + AMP [peroxisome] + PPi [peroxisome]. Long-Chain-Fatty-Acid- Coenzyme A Ligase (No3), encoded by Acsl4.
- 4.6296e-05 prot_Q8JZR0 [cytosol] + pmet_MA-R03805 [peroxisome] → 5-oxo-12(R)-hydroxy-eicosa-(8E,10E,14Z)-trienoyl-CoA [peroxisome] + AMP [peroxisome] + PPi [peroxisome]. Long-Chain-Fatty-Acid- Coenzyme A Ligase (No4), encoded by Acsl5.
- 4.6296e-05 prot_Q91WC3 [cytosol] + pmet_MA-R03805 [peroxisome] → 5-oxo-12(R)-hydroxy-eicosa-(8E,10E,14Z)-trienoyl-CoA [peroxisome] + AMP [peroxisome] + PPi [peroxisome]. Long-Chain-Fatty-Acid- Coenzyme A Ligase (No5), encoded by Acsl6.
- 4.6296e-05 prot_O35488 [cytosol] + pmet_MA-R03805 [peroxisome] → 5-oxo-12(R)-hydroxy-eicosa-(8E,10E,14Z)-trienoyl-CoA [peroxisome] + AMP [peroxisome] + PPi [peroxisome]. Long-Chain-Fatty-Acid- Coenzyme A Ligase (No6), encoded by Slc27a2.
- NAD+ + 3(S),12(R)-dihydroxy-5-oxo-eicosa-(8E,10E,14Z)-trienoyl-CoA + 1.5288e-07 prot_O08756 → H+ + NADH + 3,5-dioxo-12(R)-hydroxy-eicosa-(8E,10E,14Z)-trienoyl-CoA in the cytosol. 3-Hydroxyacyl Coenzyme A Dehydrogenase (No1), encoded by Hsd17b10.
- H+ + NADH + 3,5-dioxo-12(R)-hydroxy-eicosa-(8E,10E,14Z)-trienoyl-CoA + 5.4466e-07 prot_O08756 → NAD+ + 3(S),12(R)-dihydroxy-5-oxo-eicosa-(8E,10E,14Z)-trienoyl-CoA in the cytosol. 3-Hydroxyacyl Coenzyme A Dehydrogenase (reversible) (No1), encoded by Hsd17b10.
- H2O + 3-oxo-10(R)-hydroxy-octadeca-(6E,8E,12Z)-trienoyl-CoA → pmet_MA-R03810 in the cytosol. Palmitoyl Coenzyme A Hydrolase (arm), encoded by Acot1 or Acot2 or Acot3 or Acot6 or Baat.
- 6.1728e-07 prot_O55137 + pmet_MA-R03810 → 3-oxo-10(R)-hydroxy-octadeca-(6E,8E,12Z)-trienoate + CoA + H+ in the cytosol. Palmitoyl Coenzyme A Hydrolase (No1), encoded by Acot1.
- 3-oxo-10(R)-hydroxy-octadeca-(6E,8E,12Z)-trienoate + CoA + H+ → pmet_MA-R03810_REV in the cytosol. Palmitoyl Coenzyme A Hydrolase (reversible) (arm), encoded by Acot1 or Acot2 or Acot3 or Acot6 or Baat.
- 6.1728e-07 prot_O55137 + pmet_MA-R03810_REV → H2O + 3-oxo-10(R)-hydroxy-octadeca-(6E,8E,12Z)-trienoyl-CoA in the cytosol. Palmitoyl Coenzyme A Hydrolase (reversible) (No1), encoded by Acot1.
- 6.1728e-07 prot_Q9QYR9 + pmet_MA-R03810_REV → H2O + 3-oxo-10(R)-hydroxy-octadeca-(6E,8E,12Z)-trienoyl-CoA in the cytosol. Palmitoyl Coenzyme A Hydrolase (reversible) (No2), encoded by Acot2.
- 6.1728e-07 prot_Q9QYR7 + pmet_MA-R03810_REV → H2O + 3-oxo-10(R)-hydroxy-octadeca-(6E,8E,12Z)-trienoyl-CoA in the cytosol. Palmitoyl Coenzyme A Hydrolase (reversible) (No3), encoded by Acot3.
- 6.1728e-07 prot_Q32Q92 + pmet_MA-R03810_REV → H2O + 3-oxo-10(R)-hydroxy-octadeca-(6E,8E,12Z)-trienoyl-CoA in the cytosol. Palmitoyl Coenzyme A Hydrolase (reversible) (No4), encoded by Acot6.
- 6.1728e-07 prot_Q91X34 + pmet_MA-R03810_REV → H2O + 3-oxo-10(R)-hydroxy-octadeca-(6E,8E,12Z)-trienoyl-CoA in the cytosol. Palmitoyl Coenzyme A Hydrolase (reversible) (No5), encoded by Baat.
- 6.1728e-07 prot_Q9QYR9 + pmet_MA-R03810 → 3-oxo-10(R)-hydroxy-octadeca-(6E,8E,12Z)-trienoate + CoA + H+ in the cytosol. Palmitoyl Coenzyme A Hydrolase (No2), encoded by Acot2.
- 6.1728e-07 prot_Q9QYR7 + pmet_MA-R03810 → 3-oxo-10(R)-hydroxy-octadeca-(6E,8E,12Z)-trienoate + CoA + H+ in the cytosol. Palmitoyl Coenzyme A Hydrolase (No3), encoded by Acot3.
- 6.1728e-07 prot_Q32Q92 + pmet_MA-R03810 → 3-oxo-10(R)-hydroxy-octadeca-(6E,8E,12Z)-trienoate + CoA + H+ in the cytosol. Palmitoyl Coenzyme A Hydrolase (No4), encoded by Acot6.
- 6.1728e-07 prot_Q91X34 + pmet_MA-R03810 → 3-oxo-10(R)-hydroxy-octadeca-(6E,8E,12Z)-trienoate + CoA + H+ in the cytosol. Palmitoyl Coenzyme A Hydrolase (No5), encoded by Baat.
- NAD+ + 3(S),12(S)-dihydroxy-5-oxo-eicosa-(8E,10E,14Z)-trienoyl-CoA + 1.5288e-07 prot_O08756 → H+ + NADH + 3,5-dioxo-12(S)-hydroxy-eicosa-(8E,10E,14Z)-trienoyl-CoA in the cytosol. 3-Hydroxyacyl Coenzyme A Dehydrogenase (No1), encoded by Hsd17b10.
- H+ + NADH + 3,5-dioxo-12(S)-hydroxy-eicosa-(8E,10E,14Z)-trienoyl-CoA + 5.4466e-07 prot_O08756 → NAD+ + 3(S),12(S)-dihydroxy-5-oxo-eicosa-(8E,10E,14Z)-trienoyl-CoA in the cytosol. 3-Hydroxyacyl Coenzyme A Dehydrogenase (reversible) (No1), encoded by Hsd17b10.
- H2O + 3-oxo-10(S)-hydroxy-octadeca-(6E,8E,12Z)-trienoyl-CoA → pmet_MA-R03814 in the cytosol. Palmitoyl Coenzyme A Hydrolase (arm), encoded by Acot1 or Acot2 or Acot3 or Acot6 or Baat.
- 6.1728e-07 prot_O55137 + pmet_MA-R03814 → 3-oxo-10(S)-hydroxy-octadeca-(6E,8E,12Z)-trienoate + CoA + H+ in the cytosol. Palmitoyl Coenzyme A Hydrolase (No1), encoded by Acot1.
- 3-oxo-10(S)-hydroxy-octadeca-(6E,8E,12Z)-trienoate + CoA + H+ → pmet_MA-R03814_REV in the cytosol. Palmitoyl Coenzyme A Hydrolase (reversible) (arm), encoded by Acot1 or Acot2 or Acot3 or Acot6 or Baat.
- 6.1728e-07 prot_O55137 + pmet_MA-R03814_REV → H2O + 3-oxo-10(S)-hydroxy-octadeca-(6E,8E,12Z)-trienoyl-CoA in the cytosol. Palmitoyl Coenzyme A Hydrolase (reversible) (No1), encoded by Acot1.
- 6.1728e-07 prot_Q9QYR9 + pmet_MA-R03814_REV → H2O + 3-oxo-10(S)-hydroxy-octadeca-(6E,8E,12Z)-trienoyl-CoA in the cytosol. Palmitoyl Coenzyme A Hydrolase (reversible) (No2), encoded by Acot2.
- 6.1728e-07 prot_Q9QYR7 + pmet_MA-R03814_REV → H2O + 3-oxo-10(S)-hydroxy-octadeca-(6E,8E,12Z)-trienoyl-CoA in the cytosol. Palmitoyl Coenzyme A Hydrolase (reversible) (No3), encoded by Acot3.
- 6.1728e-07 prot_Q32Q92 + pmet_MA-R03814_REV → H2O + 3-oxo-10(S)-hydroxy-octadeca-(6E,8E,12Z)-trienoyl-CoA in the cytosol. Palmitoyl Coenzyme A Hydrolase (reversible) (No4), encoded by Acot6.
- 6.1728e-07 prot_Q91X34 + pmet_MA-R03814_REV → H2O + 3-oxo-10(S)-hydroxy-octadeca-(6E,8E,12Z)-trienoyl-CoA in the cytosol. Palmitoyl Coenzyme A Hydrolase (reversible) (No5), encoded by Baat.
- 6.1728e-07 prot_Q9QYR9 + pmet_MA-R03814 → 3-oxo-10(S)-hydroxy-octadeca-(6E,8E,12Z)-trienoate + CoA + H+ in the cytosol. Palmitoyl Coenzyme A Hydrolase (No2), encoded by Acot2.
- 6.1728e-07 prot_Q9QYR7 + pmet_MA-R03814 → 3-oxo-10(S)-hydroxy-octadeca-(6E,8E,12Z)-trienoate + CoA + H+ in the cytosol. Palmitoyl Coenzyme A Hydrolase (No3), encoded by Acot3.
- 6.1728e-07 prot_Q32Q92 + pmet_MA-R03814 → 3-oxo-10(S)-hydroxy-octadeca-(6E,8E,12Z)-trienoate + CoA + H+ in the cytosol. Palmitoyl Coenzyme A Hydrolase (No4), encoded by Acot6.
- 6.1728e-07 prot_Q91X34 + pmet_MA-R03814 → 3-oxo-10(S)-hydroxy-octadeca-(6E,8E,12Z)-trienoate + CoA + H+ in the cytosol. Palmitoyl Coenzyme A Hydrolase (No5), encoded by Baat.
- H+ + NADPH + O2 + 10,11-dihydro-12-epi-LTB4 → pmet_MA-R03842 in the endoplasmic reticulum. Leukotriene-B4 20-Monooxygenase (arm), encoded by Cyp4f14 or Cyp4f18 or Cyp4f39.
- 0.00010808 prot_Q9EP75 [cytosol] + pmet_MA-R03842 [endoplasmic reticulum] → 20-OH-10,11-dihydro-LTB4 [endoplasmic reticulum] + H2O [endoplasmic reticulum] + NADP+ [endoplasmic reticulum]. Leukotriene-B4 20-Monooxygenase (No1), encoded by Cyp4f14.
- 0.00010808 prot_Q99N16 [cytosol] + pmet_MA-R03842 [endoplasmic reticulum] → 20-OH-10,11-dihydro-LTB4 [endoplasmic reticulum] + H2O [endoplasmic reticulum] + NADP+ [endoplasmic reticulum]. Leukotriene-B4 20-Monooxygenase (No2), encoded by Cyp4f18.
- H2O + 3(S),10(R)-OH-octadeca-6-trans-4,12-cis-trienoyl-CoA → pmet_MA-R03844 in the cytosol. Palmitoyl Coenzyme A Hydrolase (arm), encoded by Acot1 or Acot2 or Acot3 or Acot6 or Baat.
- 6.1728e-07 prot_O55137 + pmet_MA-R03844 → CoA + H+ + 3(S),10(R)-OH-octadeca-6-trans-4,12-cis-trienoate in the cytosol. Palmitoyl Coenzyme A Hydrolase (No1), encoded by Acot1.
- CoA + H+ + 3(S),10(R)-OH-octadeca-6-trans-4,12-cis-trienoate → pmet_MA-R03844_REV in the cytosol. Palmitoyl Coenzyme A Hydrolase (reversible) (arm), encoded by Acot1 or Acot2 or Acot3 or Acot6 or Baat.
- 6.1728e-07 prot_O55137 + pmet_MA-R03844_REV → H2O + 3(S),10(R)-OH-octadeca-6-trans-4,12-cis-trienoyl-CoA in the cytosol. Palmitoyl Coenzyme A Hydrolase (reversible) (No1), encoded by Acot1.
- 6.1728e-07 prot_Q9QYR9 + pmet_MA-R03844_REV → H2O + 3(S),10(R)-OH-octadeca-6-trans-4,12-cis-trienoyl-CoA in the cytosol. Palmitoyl Coenzyme A Hydrolase (reversible) (No2), encoded by Acot2.
- 6.1728e-07 prot_Q9QYR7 + pmet_MA-R03844_REV → H2O + 3(S),10(R)-OH-octadeca-6-trans-4,12-cis-trienoyl-CoA in the cytosol. Palmitoyl Coenzyme A Hydrolase (reversible) (No3), encoded by Acot3.
- 6.1728e-07 prot_Q32Q92 + pmet_MA-R03844_REV → H2O + 3(S),10(R)-OH-octadeca-6-trans-4,12-cis-trienoyl-CoA in the cytosol. Palmitoyl Coenzyme A Hydrolase (reversible) (No4), encoded by Acot6.
- 6.1728e-07 prot_Q91X34 + pmet_MA-R03844_REV → H2O + 3(S),10(R)-OH-octadeca-6-trans-4,12-cis-trienoyl-CoA in the cytosol. Palmitoyl Coenzyme A Hydrolase (reversible) (No5), encoded by Baat.
- 6.1728e-07 prot_Q9QYR9 + pmet_MA-R03844 → CoA + H+ + 3(S),10(R)-OH-octadeca-6-trans-4,12-cis-trienoate in the cytosol. Palmitoyl Coenzyme A Hydrolase (No2), encoded by Acot2.
- 6.1728e-07 prot_Q9QYR7 + pmet_MA-R03844 → CoA + H+ + 3(S),10(R)-OH-octadeca-6-trans-4,12-cis-trienoate in the cytosol. Palmitoyl Coenzyme A Hydrolase (No3), encoded by Acot3.
- 6.1728e-07 prot_Q32Q92 + pmet_MA-R03844 → CoA + H+ + 3(S),10(R)-OH-octadeca-6-trans-4,12-cis-trienoate in the cytosol. Palmitoyl Coenzyme A Hydrolase (No4), encoded by Acot6.
- 6.1728e-07 prot_Q91X34 + pmet_MA-R03844 → CoA + H+ + 3(S),10(R)-OH-octadeca-6-trans-4,12-cis-trienoate in the cytosol. Palmitoyl Coenzyme A Hydrolase (No5), encoded by Baat.
- 10,11-dihydro-12-epi-LTB4 + ATP + CoA → pmet_MA-R03846 in the mitochondria. Long-Chain-Fatty-Acid- Coenzyme A Ligase (arm), encoded by Acsl1 or Acsl3 or Acsl4 or Acsl5 or Acsl6.
- 4.6296e-05 prot_P41216 [cytosol] + pmet_MA-R03846 [mitochondria] → 10,11-dihydro-LTB4-CoA [mitochondria] + AMP [mitochondria] + PPi [mitochondria]. Long-Chain-Fatty-Acid- Coenzyme A Ligase (No1), encoded by Acsl1.
- 10,11-dihydro-LTB4-CoA + AMP + PPi → pmet_MA-R03846_REV in the mitochondria. Long-Chain-Fatty-Acid- Coenzyme A Ligase (reversible) (arm), encoded by Acsl1 or Acsl3 or Acsl4 or Acsl5 or Acsl6.
- 4.6296e-05 prot_P41216 [cytosol] + pmet_MA-R03846_REV [mitochondria] → 10,11-dihydro-12-epi-LTB4 [mitochondria] + ATP [mitochondria] + CoA [mitochondria]. Long-Chain-Fatty-Acid- Coenzyme A Ligase (reversible) (No1), encoded by Acsl1.
- 4.6296e-05 prot_Q9CZW4 [cytosol] + pmet_MA-R03846_REV [mitochondria] → 10,11-dihydro-12-epi-LTB4 [mitochondria] + ATP [mitochondria] + CoA [mitochondria]. Long-Chain-Fatty-Acid- Coenzyme A Ligase (reversible) (No2), encoded by Acsl3.
- 4.6296e-05 prot_Q9QUJ7 [cytosol] + pmet_MA-R03846_REV [mitochondria] → 10,11-dihydro-12-epi-LTB4 [mitochondria] + ATP [mitochondria] + CoA [mitochondria]. Long-Chain-Fatty-Acid- Coenzyme A Ligase (reversible) (No3), encoded by Acsl4.
- 4.6296e-05 prot_Q8JZR0 [cytosol] + pmet_MA-R03846_REV [mitochondria] → 10,11-dihydro-12-epi-LTB4 [mitochondria] + ATP [mitochondria] + CoA [mitochondria]. Long-Chain-Fatty-Acid- Coenzyme A Ligase (reversible) (No4), encoded by Acsl5.
- 4.6296e-05 prot_Q91WC3 [cytosol] + pmet_MA-R03846_REV [mitochondria] → 10,11-dihydro-12-epi-LTB4 [mitochondria] + ATP [mitochondria] + CoA [mitochondria]. Long-Chain-Fatty-Acid- Coenzyme A Ligase (reversible) (No5), encoded by Acsl6.
- 4.6296e-05 prot_Q9CZW4 [cytosol] + pmet_MA-R03846 [mitochondria] → 10,11-dihydro-LTB4-CoA [mitochondria] + AMP [mitochondria] + PPi [mitochondria]. Long-Chain-Fatty-Acid- Coenzyme A Ligase (No2), encoded by Acsl3.
- 4.6296e-05 prot_Q9QUJ7 [cytosol] + pmet_MA-R03846 [mitochondria] → 10,11-dihydro-LTB4-CoA [mitochondria] + AMP [mitochondria] + PPi [mitochondria]. Long-Chain-Fatty-Acid- Coenzyme A Ligase (No3), encoded by Acsl4.
- 4.6296e-05 prot_Q8JZR0 [cytosol] + pmet_MA-R03846 [mitochondria] → 10,11-dihydro-LTB4-CoA [mitochondria] + AMP [mitochondria] + PPi [mitochondria]. Long-Chain-Fatty-Acid- Coenzyme A Ligase (No4), encoded by Acsl5.
- 4.6296e-05 prot_Q91WC3 [cytosol] + pmet_MA-R03846 [mitochondria] → 10,11-dihydro-LTB4-CoA [mitochondria] + AMP [mitochondria] + PPi [mitochondria]. Long-Chain-Fatty-Acid- Coenzyme A Ligase (No5), encoded by Acsl6.
- ATP + CoA + 10,11-dihydro-12-epi-LTB4 → pmet_MA-R03872 in the endoplasmic reticulum. Long-Chain-Fatty-Acid- Coenzyme A Ligase (arm), encoded by Acsl1 or Acsl3 or Acsl4 or Acsl5 or Acsl6 or Slc27a2.
- 4.6296e-05 prot_P41216 [cytosol] + pmet_MA-R03872 [endoplasmic reticulum] → 10,11-dihydro-LTB4-CoA [endoplasmic reticulum] + AMP [endoplasmic reticulum] + PPi [endoplasmic reticulum]. Long-Chain-Fatty-Acid- Coenzyme A Ligase (No1), encoded by Acsl1.
- 10,11-dihydro-LTB4-CoA + AMP + PPi → pmet_MA-R03872_REV in the endoplasmic reticulum. Long-Chain-Fatty-Acid- Coenzyme A Ligase (reversible) (arm), encoded by Acsl1 or Acsl3 or Acsl4 or Acsl5 or Acsl6 or Slc27a2.
- 4.6296e-05 prot_P41216 [cytosol] + pmet_MA-R03872_REV [endoplasmic reticulum] → ATP [endoplasmic reticulum] + CoA [endoplasmic reticulum] + 10,11-dihydro-12-epi-LTB4 [endoplasmic reticulum]. Long-Chain-Fatty-Acid- Coenzyme A Ligase (reversible) (No1), encoded by Acsl1.
- 4.6296e-05 prot_Q9CZW4 [cytosol] + pmet_MA-R03872_REV [endoplasmic reticulum] → ATP [endoplasmic reticulum] + CoA [endoplasmic reticulum] + 10,11-dihydro-12-epi-LTB4 [endoplasmic reticulum]. Long-Chain-Fatty-Acid- Coenzyme A Ligase (reversible) (No2), encoded by Acsl3.
- 4.6296e-05 prot_Q9QUJ7 [cytosol] + pmet_MA-R03872_REV [endoplasmic reticulum] → ATP [endoplasmic reticulum] + CoA [endoplasmic reticulum] + 10,11-dihydro-12-epi-LTB4 [endoplasmic reticulum]. Long-Chain-Fatty-Acid- Coenzyme A Ligase (reversible) (No3), encoded by Acsl4.
- 4.6296e-05 prot_Q8JZR0 [cytosol] + pmet_MA-R03872_REV [endoplasmic reticulum] → ATP [endoplasmic reticulum] + CoA [endoplasmic reticulum] + 10,11-dihydro-12-epi-LTB4 [endoplasmic reticulum]. Long-Chain-Fatty-Acid- Coenzyme A Ligase (reversible) (No4), encoded by Acsl5.
- 4.6296e-05 prot_Q91WC3 [cytosol] + pmet_MA-R03872_REV [endoplasmic reticulum] → ATP [endoplasmic reticulum] + CoA [endoplasmic reticulum] + 10,11-dihydro-12-epi-LTB4 [endoplasmic reticulum]. Long-Chain-Fatty-Acid- Coenzyme A Ligase (reversible) (No5), encoded by Acsl6.
- 4.6296e-05 prot_O35488 [cytosol] + pmet_MA-R03872_REV [endoplasmic reticulum] → ATP [endoplasmic reticulum] + CoA [endoplasmic reticulum] + 10,11-dihydro-12-epi-LTB4 [endoplasmic reticulum]. Long-Chain-Fatty-Acid- Coenzyme A Ligase (reversible) (No6), encoded by Slc27a2.
- 4.6296e-05 prot_Q9CZW4 [cytosol] + pmet_MA-R03872 [endoplasmic reticulum] → 10,11-dihydro-LTB4-CoA [endoplasmic reticulum] + AMP [endoplasmic reticulum] + PPi [endoplasmic reticulum]. Long-Chain-Fatty-Acid- Coenzyme A Ligase (No2), encoded by Acsl3.
- 4.6296e-05 prot_Q9QUJ7 [cytosol] + pmet_MA-R03872 [endoplasmic reticulum] → 10,11-dihydro-LTB4-CoA [endoplasmic reticulum] + AMP [endoplasmic reticulum] + PPi [endoplasmic reticulum]. Long-Chain-Fatty-Acid- Coenzyme A Ligase (No3), encoded by Acsl4.
- 4.6296e-05 prot_Q8JZR0 [cytosol] + pmet_MA-R03872 [endoplasmic reticulum] → 10,11-dihydro-LTB4-CoA [endoplasmic reticulum] + AMP [endoplasmic reticulum] + PPi [endoplasmic reticulum]. Long-Chain-Fatty-Acid- Coenzyme A Ligase (No4), encoded by Acsl5.
- 4.6296e-05 prot_Q91WC3 [cytosol] + pmet_MA-R03872 [endoplasmic reticulum] → 10,11-dihydro-LTB4-CoA [endoplasmic reticulum] + AMP [endoplasmic reticulum] + PPi [endoplasmic reticulum]. Long-Chain-Fatty-Acid- Coenzyme A Ligase (No5), encoded by Acsl6.
- 4.6296e-05 prot_O35488 [cytosol] + pmet_MA-R03872 [endoplasmic reticulum] → 10,11-dihydro-LTB4-CoA [endoplasmic reticulum] + AMP [endoplasmic reticulum] + PPi [endoplasmic reticulum]. Long-Chain-Fatty-Acid- Coenzyme A Ligase (No6), encoded by Slc27a2.
- 10,11-dihydro-12-epi-LTB4 + ATP + CoA → pmet_MA-R03874 in the peroxisome. Long-Chain-Fatty-Acid- Coenzyme A Ligase (arm), encoded by Acsl1 or Acsl3 or Acsl4 or Acsl5 or Acsl6 or Slc27a2.
- 4.6296e-05 prot_P41216 [cytosol] + pmet_MA-R03874 [peroxisome] → 10,11-dihydro-LTB4-CoA [peroxisome] + AMP [peroxisome] + PPi [peroxisome]. Long-Chain-Fatty-Acid- Coenzyme A Ligase (No1), encoded by Acsl1.
- 10,11-dihydro-LTB4-CoA + AMP + PPi → pmet_MA-R03874_REV in the peroxisome. Long-Chain-Fatty-Acid- Coenzyme A Ligase (reversible) (arm), encoded by Acsl1 or Acsl3 or Acsl4 or Acsl5 or Acsl6 or Slc27a2.
- 4.6296e-05 prot_P41216 [cytosol] + pmet_MA-R03874_REV [peroxisome] → 10,11-dihydro-12-epi-LTB4 [peroxisome] + ATP [peroxisome] + CoA [peroxisome]. Long-Chain-Fatty-Acid- Coenzyme A Ligase (reversible) (No1), encoded by Acsl1.
- 4.6296e-05 prot_Q9CZW4 [cytosol] + pmet_MA-R03874_REV [peroxisome] → 10,11-dihydro-12-epi-LTB4 [peroxisome] + ATP [peroxisome] + CoA [peroxisome]. Long-Chain-Fatty-Acid- Coenzyme A Ligase (reversible) (No2), encoded by Acsl3.
- 4.6296e-05 prot_Q9QUJ7 [cytosol] + pmet_MA-R03874_REV [peroxisome] → 10,11-dihydro-12-epi-LTB4 [peroxisome] + ATP [peroxisome] + CoA [peroxisome]. Long-Chain-Fatty-Acid- Coenzyme A Ligase (reversible) (No3), encoded by Acsl4.
- 4.6296e-05 prot_Q8JZR0 [cytosol] + pmet_MA-R03874_REV [peroxisome] → 10,11-dihydro-12-epi-LTB4 [peroxisome] + ATP [peroxisome] + CoA [peroxisome]. Long-Chain-Fatty-Acid- Coenzyme A Ligase (reversible) (No4), encoded by Acsl5.
- 4.6296e-05 prot_Q91WC3 [cytosol] + pmet_MA-R03874_REV [peroxisome] → 10,11-dihydro-12-epi-LTB4 [peroxisome] + ATP [peroxisome] + CoA [peroxisome]. Long-Chain-Fatty-Acid- Coenzyme A Ligase (reversible) (No5), encoded by Acsl6.
- 4.6296e-05 prot_O35488 [cytosol] + pmet_MA-R03874_REV [peroxisome] → 10,11-dihydro-12-epi-LTB4 [peroxisome] + ATP [peroxisome] + CoA [peroxisome]. Long-Chain-Fatty-Acid- Coenzyme A Ligase (reversible) (No6), encoded by Slc27a2.
- 4.6296e-05 prot_Q9CZW4 [cytosol] + pmet_MA-R03874 [peroxisome] → 10,11-dihydro-LTB4-CoA [peroxisome] + AMP [peroxisome] + PPi [peroxisome]. Long-Chain-Fatty-Acid- Coenzyme A Ligase (No2), encoded by Acsl3.
- 4.6296e-05 prot_Q9QUJ7 [cytosol] + pmet_MA-R03874 [peroxisome] → 10,11-dihydro-LTB4-CoA [peroxisome] + AMP [peroxisome] + PPi [peroxisome]. Long-Chain-Fatty-Acid- Coenzyme A Ligase (No3), encoded by Acsl4.
- 4.6296e-05 prot_Q8JZR0 [cytosol] + pmet_MA-R03874 [peroxisome] → 10,11-dihydro-LTB4-CoA [peroxisome] + AMP [peroxisome] + PPi [peroxisome]. Long-Chain-Fatty-Acid- Coenzyme A Ligase (No4), encoded by Acsl5.
- 4.6296e-05 prot_Q91WC3 [cytosol] + pmet_MA-R03874 [peroxisome] → 10,11-dihydro-LTB4-CoA [peroxisome] + AMP [peroxisome] + PPi [peroxisome]. Long-Chain-Fatty-Acid- Coenzyme A Ligase (No5), encoded by Acsl6.
- 4.6296e-05 prot_O35488 [cytosol] + pmet_MA-R03874 [peroxisome] → 10,11-dihydro-LTB4-CoA [peroxisome] + AMP [peroxisome] + PPi [peroxisome]. Long-Chain-Fatty-Acid- Coenzyme A Ligase (No6), encoded by Slc27a2.
- NAD+ + 3(S),5(S),12(R)-trihydroxy-eicosa-8-trans-6,14-cis-trienoyl-CoA + 1.5288e-07 prot_O08756 → H+ + NADH + 3-oxo-5(S),12(R)-dihydroxy-eicosa-8-trans-6,14-cis-trienoyl-CoA in the cytosol. 3-Hydroxyacyl Coenzyme A Dehydrogenase (No1), encoded by Hsd17b10.
- H+ + NADH + 3-oxo-5(S),12(R)-dihydroxy-eicosa-8-trans-6,14-cis-trienoyl-CoA + 5.4466e-07 prot_O08756 → NAD+ + 3(S),5(S),12(R)-trihydroxy-eicosa-8-trans-6,14-cis-trienoyl-CoA in the cytosol. 3-Hydroxyacyl Coenzyme A Dehydrogenase (reversible) (No1), encoded by Hsd17b10.
- H2O + 18-CoA-18-oxo-dinor-LTB4 → pmet_MA-R03981 in the cytosol. Palmitoyl Coenzyme A Hydrolase (arm), encoded by Acot1 or Acot2 or Acot3 or Acot6 or Baat.
- 6.1728e-07 prot_O55137 + pmet_MA-R03981 → CoA + H+ + omega-carboxy-trinor-LTB4 in the cytosol. Palmitoyl Coenzyme A Hydrolase (No1), encoded by Acot1.
- CoA + H+ + omega-carboxy-trinor-LTB4 → pmet_MA-R03981_REV in the cytosol. Palmitoyl Coenzyme A Hydrolase (reversible) (arm), encoded by Acot1 or Acot2 or Acot3 or Acot6 or Baat.
- 6.1728e-07 prot_O55137 + pmet_MA-R03981_REV → H2O + 18-CoA-18-oxo-dinor-LTB4 in the cytosol. Palmitoyl Coenzyme A Hydrolase (reversible) (No1), encoded by Acot1.
- 6.1728e-07 prot_Q9QYR9 + pmet_MA-R03981_REV → H2O + 18-CoA-18-oxo-dinor-LTB4 in the cytosol. Palmitoyl Coenzyme A Hydrolase (reversible) (No2), encoded by Acot2.
- 6.1728e-07 prot_Q9QYR7 + pmet_MA-R03981_REV → H2O + 18-CoA-18-oxo-dinor-LTB4 in the cytosol. Palmitoyl Coenzyme A Hydrolase (reversible) (No3), encoded by Acot3.
- 6.1728e-07 prot_Q32Q92 + pmet_MA-R03981_REV → H2O + 18-CoA-18-oxo-dinor-LTB4 in the cytosol. Palmitoyl Coenzyme A Hydrolase (reversible) (No4), encoded by Acot6.
- 6.1728e-07 prot_Q91X34 + pmet_MA-R03981_REV → H2O + 18-CoA-18-oxo-dinor-LTB4 in the cytosol. Palmitoyl Coenzyme A Hydrolase (reversible) (No5), encoded by Baat.
- 6.1728e-07 prot_Q9QYR9 + pmet_MA-R03981 → CoA + H+ + omega-carboxy-trinor-LTB4 in the cytosol. Palmitoyl Coenzyme A Hydrolase (No2), encoded by Acot2.
- 6.1728e-07 prot_Q9QYR7 + pmet_MA-R03981 → CoA + H+ + omega-carboxy-trinor-LTB4 in the cytosol. Palmitoyl Coenzyme A Hydrolase (No3), encoded by Acot3.
- 6.1728e-07 prot_Q32Q92 + pmet_MA-R03981 → CoA + H+ + omega-carboxy-trinor-LTB4 in the cytosol. Palmitoyl Coenzyme A Hydrolase (No4), encoded by Acot6.
- 6.1728e-07 prot_Q91X34 + pmet_MA-R03981 → CoA + H+ + omega-carboxy-trinor-LTB4 in the cytosol. Palmitoyl Coenzyme A Hydrolase (No5), encoded by Baat.
- NAD+ + 20-CoA-20-oxo-18r-hydroxy-LTB4 + 1.5288e-07 prot_O08756 → H+ + NADH + 18,20-dioxo-20-CoA-LTB4 in the cytosol. 3-Hydroxyacyl Coenzyme A Dehydrogenase (No1), encoded by Hsd17b10.
- H+ + NADH + 18,20-dioxo-20-CoA-LTB4 + 5.4466e-07 prot_O08756 → NAD+ + 20-CoA-20-oxo-18r-hydroxy-LTB4 in the cytosol. 3-Hydroxyacyl Coenzyme A Dehydrogenase (reversible) (No1), encoded by Hsd17b10.
- H+ [mitochondria] + NADPH [mitochondria] + 12-oxo-20-carboxy-LTB4 [mitochondria] + 1.5518e-06 prot_Q99LB2 [cytosol] → NADP+ [mitochondria] + 12-oxo-10,11-dihydro-20-COOH-LTB4 [mitochondria]. Carbonyl Reductase (NADPH) (No1), encoded by Dhrs4.
- NADP+ [mitochondria] + 12-oxo-10,11-dihydro-20-COOH-LTB4 [mitochondria] + 1.1292e-06 prot_Q99LB2 [cytosol] → H+ [mitochondria] + NADPH [mitochondria] + 12-oxo-20-carboxy-LTB4 [mitochondria]. Carbonyl Reductase (NADPH) (reversible) (No1), encoded by Dhrs4.
- H+ [peroxisome] + NADPH [peroxisome] + 12-oxo-20-carboxy-LTB4 [peroxisome] + 1.5518e-06 prot_Q99LB2 [cytosol] → NADP+ [peroxisome] + 12-oxo-10,11-dihydro-20-COOH-LTB4 [peroxisome]. Carbonyl Reductase (NADPH) (No1), encoded by Dhrs4.
- NADP+ [peroxisome] + 12-oxo-10,11-dihydro-20-COOH-LTB4 [peroxisome] + 1.1292e-06 prot_Q99LB2 [cytosol] → H+ [peroxisome] + NADPH [peroxisome] + 12-oxo-20-carboxy-LTB4 [peroxisome]. Carbonyl Reductase (NADPH) (reversible) (No1), encoded by Dhrs4.
- NAD+ + prostaglandin F2alpha + 5.9102e-06 prot_Q8VCC1 → H+ + NADH + 15-Keto-Prostaglandin F2A in the cytosol. Formation of 15-Keto-Prostaglandin F2A (No1), encoded by Hpgd.
- H+ + NADH + 15-Keto-Prostaglandin F2A + 5.5556e-06 prot_Q8VCC1 → NAD+ + prostaglandin F2alpha in the cytosol. Formation of 15-Keto-Prostaglandin F2A (reversible) (No1), encoded by Hpgd.